Path2Models BMID000000140386: Fatty acid biosynthesis
Organism: Deinococcus deserti (strain VCD115 / DSM 17065 / LMG 22923)
45 reactions and 19 genes.
The model assigns no subsystems; reactions are grouped by the KEGG pathway of their KEGG reaction, so a group may be only a fragment of its pathway. Arrows are two-way because the pipeline did not curate directions.

1. Acyl-[acyl-carrier-protein],hydrogen-donor:oxygen oxidoreductase (MNXR59480_i), EC 1.14.19.2
   Oleoyl-[acyl-carrier protein] + 2 H2O + an oxidized electron acceptor ⇌ Octadecanoyl-[acyl-carrier protein] + AH2 + dioxygen  (intracellular)
   Genes: Deide_02410
   KEGG R03370

2. R07765 (MNXR1839_i), EC 1.3.1.93
   H(+) + NADH(2-) + (2E)-Octadecenoyl-[acp] ⇌ Octadecanoyl-[acyl-carrier protein] + NAD(+)  (intracellular)
   Genes: Deide_19640
   KEGG R07765

3. Hexadecanoyl-[acyl-carrier protein]:malonyl-CoA C-acyltransferase(decarboxylating, oxoacyl- and enoyl-reducing) (MNXR1835_i), EC 1.3.1.9, 2.3.1.86
   H(+) + NADH(2-) + trans-Hexadec-2-enoyl-[acp] ⇌ NAD(+) + palmitoyl-[acyl-carrier protein]  (intracellular)
   Genes: Deide_19640
   KEGG R04969

4. R07762 (MNXR36453_i), EC 2.3.1.179, 2.3.1.199, 2.3.1.41
   CO(2) + 3-Oxostearoyl-[acp] + holo-[acyl-carrier protein] ⇌ carboxyacetyl-[acyl-carrier protein] + palmitoyl-[acyl-carrier protein]  (intracellular)
   Genes: Deide_05750
   KEGG R07762

5. R08161 (MNXR60675_i), EC 1.14.19.2
   2 H2O + an oxidized electron acceptor + Hexadecenoyl-[acyl-carrier protein] ⇌ AH2 + dioxygen + palmitoyl-[acyl-carrier protein]  (intracellular)
   Genes: Deide_02410
   KEGG R08161

6. Hexadecanoyl-[acyl-carrier protein:malonyl-CoA C-acyltransferase(decarboxylating, oxoacyl- and enoyl-reducing and thioester-hydrolysing) (MNXR1836_i), EC 1.3.1.10, 2.3.1.85
   H(+) + trans-Hexadec-2-enoyl-[acp] + NADPH ⇌ NADP(+) + palmitoyl-[acyl-carrier protein]  (intracellular)
   Genes: Deide_19640
   KEGG R04970

7. R07763 (MNXR192_i), EC 1.1.1.100
   H(+) + 3-Oxostearoyl-[acp] + NADPH ⇌ 3-Hydroxyoctadecanoyl-[acp] + NADP(+)  (intracellular)
   Genes: Deide_05550 or Deide_05730 or Deide_07550 or Deide_3p00680
   KEGG R07763

8. R07764 (MNXR148_i), EC 4.2.1.134
   H2O + (2E)-Octadecenoyl-[acp] ⇌ 3-Hydroxyoctadecanoyl-[acp]  (intracellular)
   Genes: Deide_10560
   KEGG R07764

9. (3R)-3-Hydroxypalmitoyl-[acyl-carrier-protein]:NADP+ oxidoreductase (MNXR190_i), EC 1.1.1.100, 2.3.1.85, 2.3.1.86
   H(+) + 3-oxopalmitoyl-[acyl-carrier protein] + NADPH ⇌ (3R)-3-Hydroxypalmitoyl-[acyl-carrier protein] + NADP(+)  (intracellular)
   Genes: Deide_05550 or Deide_05730 or Deide_07550 or Deide_3p00680
   KEGG R04543

10. (3R)-3-Hydroxypalmitoyl-[acyl-carrier-protein] hydro-lyase (MNXR146_i), EC 2.3.1.85, 2.3.1.86, 4.2.1.59, 4.2.1.61
   H2O + trans-Hexadec-2-enoyl-[acp] ⇌ (3R)-3-Hydroxypalmitoyl-[acyl-carrier protein]  (intracellular)
   Genes: Deide_10560
   KEGG R04544

11. (3R)-3-Hydroxytetradecanoyl-[acyl-carrier-protein]:NADP+ oxidoreductase (MNXR188_i), EC 1.1.1.100, 2.3.1.85, 2.3.1.86
   H(+) + 3-Oxotetradecanoyl-[acp] + NADPH ⇌ (3R)-3-Hydroxytetradecanoyl-[acyl-carrier protein] + NADP(+)  (intracellular)
   Genes: Deide_05550 or Deide_05730 or Deide_07550 or Deide_3p00680
   KEGG R04566

12. (3R)-3-Hydroxypalmitoyl-[acyl-carrier-protein] hydro-lyase (MNXR144_i), EC 2.3.1.85, 2.3.1.86, 4.2.1.59, 4.2.1.61
   H2O + trans-Tetradec-2-enoyl-[acp] ⇌ (3R)-3-Hydroxytetradecanoyl-[acyl-carrier protein]  (intracellular)
   Genes: Deide_10560
   KEGG R04568

13. (3R)-3-Hydroxydodecanoyl-[acyl-carrier-protein]:NADP+ oxidoreductase (MNXR186_i), EC 1.1.1.100, 2.3.1.85, 2.3.1.86
   H(+) + 3-Oxododecanoyl-[acp] + NADPH ⇌ (R)-3-Hydroxydodecanoyl-[acp] + NADP(+)  (intracellular)
   Genes: Deide_05550 or Deide_05730 or Deide_07550 or Deide_3p00680
   KEGG R04964

14. (3R)-3-Hydroxybutanoyl-[acyl-carrier-protein] hydro-lyase (MNXR142_i), EC 2.3.1.85, 2.3.1.86, 4.2.1.58, 4.2.1.59, 4.2.1.60, 4.2.1.61
   H2O + trans-Dodec-2-enoyl-[acp] ⇌ (R)-3-Hydroxydodecanoyl-[acp]  (intracellular)
   Genes: Deide_10560
   KEGG R04965

15. (3R)-3-Hydroxydecanoyl-[acyl-carrier-protein]:NADP+ oxidoreductase (MNXR185_i), EC 1.1.1.100, 2.3.1.85, 2.3.1.86
   H(+) + 3-Oxodecanoyl-[acp] + NADPH ⇌ (3R)-3-Hydroxydecanoyl-[acyl-carrier protein] + NADP(+)  (intracellular)
   Genes: Deide_05550 or Deide_05730 or Deide_07550 or Deide_3p00680
   KEGG R04534

16. (3R)-3-Hydroxybutanoyl-[acyl-carrier-protein] hydro-lyase (MNXR141_i), EC 2.3.1.85, 2.3.1.86, 4.2.1.58, 4.2.1.59, 4.2.1.60, 4.2.1.61
   H2O + trans-Dec-2-enoyl-[acp] ⇌ (3R)-3-Hydroxydecanoyl-[acyl-carrier protein]  (intracellular)
   Genes: Deide_10560
   KEGG R04535

17. (3R)-3-Hydroxyoctanoyl-[acyl-carrier-protein]:NADP+ oxidoreductase (MNXR196_i), EC 1.1.1.100, 2.3.1.85, 2.3.1.86
   H(+) + 3-Oxooctanoyl-[acp] + NADPH ⇌ (3R)-3-Hydroxyoctanoyl-[acyl-carrier protein] + NADP(+)  (intracellular)
   Genes: Deide_05550 or Deide_05730 or Deide_07550 or Deide_3p00680
   KEGG R04536

18. (3R)-3-Hydroxybutanoyl-[acyl-carrier-protein] hydro-lyase (MNXR152_i), EC 2.3.1.85, 2.3.1.86, 4.2.1.58, 4.2.1.59, 4.2.1.61
   H2O + trans-Oct-2-enoyl-[acp] ⇌ (3R)-3-Hydroxyoctanoyl-[acyl-carrier protein]  (intracellular)
   Genes: Deide_10560
   KEGG R04537

19. (3R)-3-Hydroxyhexanoyl-[acyl-carrier-protein]:NADP+ oxidoreductase (MNXR195_i), EC 1.1.1.100, 2.3.1.85, 2.3.1.86
   H(+) + 3-Oxohexanoyl-[acp] + NADPH ⇌ (R)-3-Hydroxyhexanoyl-[acp] + NADP(+)  (intracellular)
   Genes: Deide_05550 or Deide_05730 or Deide_07550 or Deide_3p00680
   KEGG R04953

20. (3R)-3-Hydroxybutanoyl-[acyl-carrier-protein] hydro-lyase (MNXR151_i), EC 2.3.1.85, 2.3.1.86, 4.2.1.58, 4.2.1.59
   H2O + trans-Hex-2-enoyl-[acp] ⇌ (R)-3-Hydroxyhexanoyl-[acp]  (intracellular)
   Genes: Deide_10560
   KEGG R04954

21. (3R)-3-Hydroxybutanoyl-[acyl-carrier protein]:NADP+ oxidoreductase (MNXR15709_i), EC 1.1.1.100, 2.3.1.85, 2.3.1.86
   H(+) + acetoacetyl-[acyl-carrier protein] + NADPH ⇌ NADP(+) + (3R)-3-Hydroxybutanoyl-[acyl-carrier protein]  (intracellular)
   Genes: Deide_05550 or Deide_05730 or Deide_07550 or Deide_3p00680
   KEGG R04533

22. (3R)-3-Hydroxybutanoyl-[acyl-carrier-protein] hydro-lyase (MNXR7646_i), EC 4.2.1.58, 4.2.1.59
   H2O + But-2-enoyl-[acyl-carrier protein] ⇌ (3R)-3-Hydroxybutanoyl-[acyl-carrier protein]  (intracellular)
   Genes: Deide_10560
   KEGG R04428

23. Tetradecanoyl-[acyl-carrier protein]:malonyl-CoA C-acyltransferase(decarboxylating, oxoacyl- and enoyl-reducing and thioester-hydrolysing) (MNXR1832_i), EC 1.3.1.10, 2.3.1.85
   H(+) + trans-Tetradec-2-enoyl-[acp] + NADPH ⇌ NADP(+) + myristoyl-[acyl-carrier protein]  (intracellular)
   Genes: Deide_19640
   KEGG R04967

24. Tetradecanoyl-[acyl-carrier protein]:malonyl-[acyl-carrier-protein] C-acyltransferase (decarboxylating) (MNXR36129_i), EC 2.3.1.179, 2.3.1.180, 2.3.1.41, 2.3.1.85, 2.3.1.86
   CO(2) + 3-oxopalmitoyl-[acyl-carrier protein] + holo-[acyl-carrier protein] ⇌ carboxyacetyl-[acyl-carrier protein] + myristoyl-[acyl-carrier protein]  (intracellular)
   Genes: Deide_05750
   KEGG R04968

25. Acyl-[acyl-carrier-protein]:malonyl-[acyl-carrier-protein] C-acyltransferase (decarboxylating) (MNXR36022_i), EC 2.3.1.179, 2.3.1.180, 2.3.1.41, 2.3.1.85, 2.3.1.86
   acetyl-[acyl-carrier protein] + carboxyacetyl-[acyl-carrier protein] ⇌ acetoacetyl-[acyl-carrier protein] + CO(2) + holo-[acyl-carrier protein]  (intracellular)
   Genes: Deide_05700 or Deide_05750
   KEGG R04355

26. acetyl-CoA:[acyl-carrier-protein] S-acetyltransferase (MNXR35617_i), EC 2.3.1.179, 2.3.1.180, 2.3.1.38, 2.3.1.41, 2.3.1.85, 2.3.1.86
   CoA + acetyl-[acyl-carrier protein] ⇌ acetyl-CoA(4-) + holo-[acyl-carrier protein]  (intracellular)
   Genes: Deide_05700
   KEGG R01624

27. dodecanoyl-[acyl-carrier-protein]:malonyl-[acyl-carrier-protein] C-acyltransferase (decarboxylating) (MNXR54913_i), EC 2.3.1.179, 2.3.1.180, 2.3.1.41, 2.3.1.85, 2.3.1.86
   CO(2) + 3-Oxotetradecanoyl-[acp] + holo-[acyl-carrier protein] ⇌ carboxyacetyl-[acyl-carrier protein] + a dodecanoyl-[acp]  (intracellular)
   Genes: Deide_05750
   KEGG R04726

28. Dodecanoyl-[acyl-carrier protein]:malonyl-CoA C-acyltransferase(decarboxylating, oxoacyl- and enoyl-reducing) (MNXR55308_i), EC 1.3.1.9, 2.3.1.86
   H(+) + NADH(2-) + trans-Dodec-2-enoyl-[acp] ⇌ a dodecanoyl-[acp] + NAD(+)  (intracellular)
   Genes: Deide_19640
   KEGG R04724

29. Dodecanoyl-[acyl-carrier protein]: malonyl-CoA C-acyltransferase(decarboxylating, oxoacyl- and enoyl-reducing and thioester-hydrolysing) (MNXR55309_i), EC 1.3.1.10, 2.3.1.85
   H(+) + trans-Dodec-2-enoyl-[acp] + NADPH ⇌ NADP(+) + a dodecanoyl-[acp]  (intracellular)
   Genes: Deide_19640
   KEGG R04725

30. Decanoyl-[acyl-carrier protein]:malonyl-CoA C-acyltransferase(decarboxylating, oxoacyl- and enoyl-reducing and thioester-hydrolysing) (MNXR1826_i), EC 1.3.1.10, 2.3.1.85
   H(+) + trans-Dec-2-enoyl-[acp] + NADPH ⇌ decanoyl-[acyl-carrier protein] + NADP(+)  (intracellular)
   Genes: Deide_19640
   KEGG R04962

31. Decanoyl-[acyl-carrier protein]:malonyl-[acyl-carrier-protein] C-acyltransferase (decarboxylating) (MNXR36128_i), EC 2.3.1.179, 2.3.1.180, 2.3.1.41, 2.3.1.85, 2.3.1.86
   CO(2) + 3-Oxododecanoyl-[acp] + holo-[acyl-carrier protein] ⇌ decanoyl-[acyl-carrier protein] + carboxyacetyl-[acyl-carrier protein]  (intracellular)
   Genes: Deide_05750
   KEGG R04963

32. Decanoyl-[acyl-carrier protein]:malonyl-CoA C-acyltransferase(decarboxylating, oxoacyl- and enoyl-reducing) (MNXR1825_i), EC 1.3.1.9, 2.3.1.86
   H(+) + NADH(2-) + trans-Dec-2-enoyl-[acp] ⇌ decanoyl-[acyl-carrier protein] + NAD(+)  (intracellular)
   Genes: Deide_19640
   KEGG R04961

33. Tetradecanoyl-[acyl-carrier protein]:malonyl-CoA C-acyltransferase(decarboxylating, oxoacyl- and enoyl-reducing) (MNXR1831_i), EC 1.3.1.9, 2.3.1.86
   H(+) + NADH(2-) + trans-Tetradec-2-enoyl-[acp] ⇌ myristoyl-[acyl-carrier protein] + NAD(+)  (intracellular)
   Genes: Deide_19640
   KEGG R04966

34. Octanoyl-[acyl-carrier protein]:malonyl-CoA C-acyltransferase(decarboxylating, oxoacyl- and enoyl-reducing) (MNXR1847_i), EC 1.3.1.9, 2.3.1.86
   H(+) + NADH(2-) + trans-Oct-2-enoyl-[acp] ⇌ NAD(+) + octanoyl-[acyl-carrier protein]  (intracellular)
   Genes: Deide_19640
   KEGG R04958

35. Hexanoyl-[acyl-carrier protein]:malonyl-CoA C-acyltransferase(decarboxylating, oxoacyl- and enoyl-reducing) (MNXR1845_i), EC 1.3.1.9, 2.3.1.86
   H(+) + NADH(2-) + trans-Hex-2-enoyl-[acp] ⇌ Hexanoyl-[acp] + NAD(+)  (intracellular)
   Genes: Deide_19640
   KEGG R04955

36. hexanoyl-[acyl-carrier protein]:malonyl-[acyl-carrier-protein] C-acyltransferase (decarboxylating) (MNXR36126_i), EC 2.3.1.179, 2.3.1.180, 2.3.1.41, 2.3.1.85, 2.3.1.86
   CO(2) + 3-Oxooctanoyl-[acp] + holo-[acyl-carrier protein] ⇌ carboxyacetyl-[acyl-carrier protein] + Hexanoyl-[acp]  (intracellular)
   Genes: Deide_05750
   KEGG R04957

37. Hexanoyl-[acyl-carrier protein]:oxoacyl- and enoyl-reducing and thioester-hydrolysing) (MNXR1846_i), EC 1.3.1.10, 2.3.1.85
   H(+) + trans-Hex-2-enoyl-[acp] + NADPH ⇌ Hexanoyl-[acp] + NADP(+)  (intracellular)
   Genes: Deide_19640
   KEGG R04956

38. Octanoyl-[acyl-carrier protein]:malonyl-CoA C-acyltransferase(decarboxylating, oxoacyl- and enoyl-reducing and thioester-hydrolysing) (MNXR1848_i), EC 1.3.1.10, 2.3.1.85
   H(+) + trans-Oct-2-enoyl-[acp] + NADPH ⇌ NADP(+) + octanoyl-[acyl-carrier protein]  (intracellular)
   Genes: Deide_19640
   KEGG R04959

39. Butyryl-[acyl-carrier protein]:malonyl-CoA C-acyltransferase(decarboxylating, oxoacyl- and enoyl-reducing and thioester-hydrolysing) (MNXR1844_i), EC 1.3.1.10
   H(+) + But-2-enoyl-[acyl-carrier protein] + NADPH ⇌ Butyryl-[acp] + NADP(+)  (intracellular)
   Genes: Deide_19640
   KEGG R04430

40. butyryl-[acyl-carrier protein]:malonyl-[acyl-carrier-protein] C-acyltransferase (decarboxylating) (MNXR36125_i), EC 2.3.1.179, 2.3.1.180, 2.3.1.41, 2.3.1.85, 2.3.1.86
   CO(2) + 3-Oxohexanoyl-[acp] + holo-[acyl-carrier protein] ⇌ carboxyacetyl-[acyl-carrier protein] + Butyryl-[acp]  (intracellular)
   Genes: Deide_05750
   KEGG R04952

41. Butyryl-[acyl-carrier protein]:malonyl-CoA C-acyltransferase(decarboxylating, oxoacyl- and enoyl-reducing) (MNXR1843_i), EC 1.3.1.9, 2.3.1.86
   H(+) + NADH(2-) + But-2-enoyl-[acyl-carrier protein] ⇌ Butyryl-[acp] + NAD(+)  (intracellular)
   Genes: Deide_19640
   KEGG R04429

42. Octanoyl-[acyl-carrier protein]:malonyl-[acyl-carrier-protein] C-acyltransferase (decarboxylating) (MNXR36127_i), EC 2.3.1.179, 2.3.1.180, 2.3.1.41, 2.3.1.85, 2.3.1.86
   CO(2) + 3-Oxodecanoyl-[acp] + holo-[acyl-carrier protein] ⇌ carboxyacetyl-[acyl-carrier protein] + octanoyl-[acyl-carrier protein]  (intracellular)
   Genes: Deide_05750
   KEGG R04960

43. Malonyl-CoA:[acyl-carrier-protein] S-malonyltransferase (MNXR35619_i), EC 2.3.1.0, 2.3.1.39, 2.3.1.85, 2.3.1.86
   CoA + carboxyacetyl-[acyl-carrier protein] ⇌ malonyl-CoA(5-) + holo-[acyl-carrier protein]  (intracellular)
   Genes: Deide_05710
   KEGG R01626

44. Acetyl-CoA:carbon-dioxide ligase (ADP-forming) (MNXR358_i), EC 6.4.1.2
   H(+) + malonyl-CoA(5-) + ADP + phosphate ⇌ acetyl-CoA(4-) + ATP + bicarbonate  (intracellular)
   Genes: Deide_01700 or Deide_01710 or Deide_03280 or Deide_03290
   KEGG R00742

45. Palmitate:CoA ligase (AMP-forming) (MNXR2003_i), EC 6.2.1.12, 6.2.1.3
   diphosphate(3-) + AMP + palmitoyl-CoA ⇌ palmitate + CoA + ATP  (intracellular)
   Genes: Deide_08390 or Deide_14450 or MetaCyc_GHOM_3481_MONOMER or MetaCyc_GHOM_954_MONOMER or MetaCyc_GHOM_1650_MONOMER
   KEGG R01280